Cardiolipin Biosynthesis CL(22:5(4Z,7Z,10Z,13Z,16Z)/16:1(9Z)/16:0/16:0) (SMP0689626)

Organism: Rattus norvegicus
Category: Metabolite Pathway / Metabolic
Propagated by homology from SMP0236761

Summary:
Cardiolipin (CL) is an important component of the inner mitochondrial membrane where it constitutes about 20% of the total lipid composition. It is essential for the optimal function of numerous enzymes that are involved in mitochondrial energy metabolism (Wikipedia). Cardiolipin biosynthesis occurs mainly in the mitochondria, but there also exists an alternative synthesis route for CDP-diacylglycerol that takes place in the endoplasmic reticulum. This second route may supplement this pathway. All membrane-localized enzymes are coloured dark green in the image. First, dihydroxyacetone phosphate (or glycerone phosphate) from glycolysis is used by the cytosolic enzyme glycerol-3-phosphate dehydrogenase [NAD(+)] to synthesize sn-glycerol 3-phosphate. Second, the mitochondrial outer membrane enzyme glycerol-3-phosphate acyltransferase esterifies an acyl-group to the sn-1 position of sn-glycerol 3-phosphate to form 1-acyl-sn-glycerol 3-phosphate (lysophosphatidic acid or LPA). Third, the enzyme 1-acyl-sn-glycerol-3-phosphate acyltransferase converts LPA into phosphatidic acid (PA or 1,2-diacyl-sn-glycerol 3-phosphate) by esterifying an acyl-group to the sn-2 position of the glycerol backbone. PA is then transferred to the inner mitochondrial membrane to continue cardiolipin synthesis. Fourth, magnesium-dependent phosphatidate cytidylyltransferase catalyzes the conversion of PA into CDP-diacylglycerol. Fifth, CDP-diacylglycerol--glycerol-3-phosphate 3-phosphatidyltransferase synthesizes phosphatidylglycerophosphate (PGP). Sixth, phosphatidylglycerophosphatase and protein-tyrosine phosphatase dephosphorylates PGP to form phosphatidylglycerol (PG). Last, cardiolipin synthase catalyzes the synthesis of cardiolipin by transferring a phosphatidyl group from a second CDP-diacylglycerol to PG. It requires a divalent metal cation cofactor.

References:
PMID 15057822, PMID 22673903, PMID 15489334, PMID 15632090